Tropane, piperidine and pyridine alkaloid biosynthesis in Fervidobacterium pennivorans (strain DSM 9078 / Ven5)
Subsystem of Path2Models BMID000000141569, a genome-scale metabolic model of Fervidobacterium pennivorans (strain DSM 9078 / Ven5). It holds 2 reactions and 3 genes.
The model assigns no subsystems; reactions are grouped by the KEGG pathway of their KEGG reaction, so a group may be only a fragment of its pathway. Arrows are two-way because the pipeline did not curate directions.

1. L-Phenylalanine:2-oxoglutarate aminotransferase, EC 2.6.1.1, 2.6.1.24, 2.6.1.42, 2.6.1.5, 2.6.1.57, 2.6.1.58, 2.6.1.60, 2.6.1.7, 2.6.1.9
   2-oxoglutarate + L-phenylalanine ⇌ keto-phenylpyruvate + L-glutamate  (intracellular)
   Genes: Ferpe_1706 or Ferpe_1083 or Ferpe_1560

2. L-phenylalanine:pyruvate aminotransferase, EC 2.6.1.58
   pyruvate + L-phenylalanine ⇌ keto-phenylpyruvate + L-alanine zwitterion  (intracellular)
   Genes: Ferpe_1083 or Ferpe_1560 or Ferpe_1706

Genes: Ferpe_1706, Ferpe_1083, Ferpe_1560